# Cardiolipin synthase (CMP-forming) (CRD1, UniProt Q07560) (part 33 of 75)

Organism: Saccharomyces cerevisiae S288C

## Reactions catalysed
PG(14:1(11Z)/16:1(11Z)) + CDP-DG(16:1(9Z)/20:0) => Cytidine monophosphate + Hydrogen Ion + CL(14:1(11Z)/16:1(11Z)/16:1(9Z)/20:0)
PG(14:1(11Z)/16:1(11Z)) + CDP-DG(16:1(9Z)/20:1(11Z)) => Cytidine monophosphate + Hydrogen Ion + CL(14:1(11Z)/16:1(11Z)/16:1(9Z)/20:1(11Z))
PG(14:1(11Z)/16:1(11Z)) + CDP-DG(16:1(9Z)/20:1(13Z)) => Cytidine monophosphate + Hydrogen Ion + CL(14:1(11Z)/16:1(11Z)/16:1(9Z)/20:1(13Z))
PG(14:1(11Z)/16:1(11Z)) + CDP-DG(16:1(9Z)/22:0) => Cytidine monophosphate + Hydrogen Ion + CL(14:1(11Z)/16:1(11Z)/16:1(9Z)/22:0)
PG(14:1(11Z)/16:1(11Z)) + CDP-DG(16:0/16:0) => Cytidine monophosphate + Hydrogen Ion + CL(14:1(11Z)/16:1(11Z)/16:1(9Z)/22:1(11Z))
PG(14:1(11Z)/16:1(11Z)) + CDP-DG(16:1(9Z)/22:1(9Z)) => Cytidine monophosphate + Hydrogen Ion + CL(14:1(11Z)/16:1(11Z)/16:1(9Z)/22:1(9Z))
PG(14:1(11Z)/16:1(11Z)) + CDP-DG(16:1(9Z)/24:0) => Cytidine monophosphate + Hydrogen Ion + CL(14:1(11Z)/16:1(11Z)/16:1(9Z)/24:0)
PG(14:1(11Z)/16:1(11Z)) + CDP-DG(16:1(9Z)/24:1(11Z)) => Cytidine monophosphate + Hydrogen Ion + CL(14:1(11Z)/16:1(11Z)/16:1(9Z)/24:1(11Z))
PG(14:1(11Z)/16:1(11Z)) + CDP-DG(16:1(9Z)/24:1(9Z)) => Cytidine monophosphate + Hydrogen Ion + CL(14:1(11Z)/16:1(11Z)/16:1(9Z)/24:1(9Z))
PG(14:1(11Z)/16:1(11Z)) + CDP-DG(16:1(9Z)/26:0) => Cytidine monophosphate + Hydrogen Ion + CL(14:1(11Z)/16:1(11Z)/16:1(9Z)/26:0)
PG(14:1(11Z)/16:1(11Z)) + CDP-DG(16:1(9Z)/26:1(11Z)) => Cytidine monophosphate + Hydrogen Ion + CL(14:1(11Z)/16:1(11Z)/16:1(9Z)/26:1(11Z))
PG(14:1(11Z)/16:1(11Z)) + CDP-DG(16:1(9Z)/26:1(9Z)) => Cytidine monophosphate + Hydrogen Ion + CL(14:1(11Z)/16:1(11Z)/16:1(9Z)/26:1(9Z))
PG(14:1(11Z)/16:1(11Z)) + CDP-DG(18:0/18:0) => Cytidine monophosphate + Hydrogen Ion + CL(14:1(11Z)/16:1(11Z)/18:0/18:0)
PG(14:1(11Z)/16:1(11Z)) + CDP-DG(18:0/18:1(11Z)) => Cytidine monophosphate + Hydrogen Ion + CL(14:1(11Z)/16:1(11Z)/18:0/18:1(11Z))
PG(14:1(11Z)/16:1(11Z)) + CDP-DG(18:0/18:1(9Z)) => Cytidine monophosphate + Hydrogen Ion + CL(14:1(11Z)/16:1(11Z)/18:0/18:1(9Z))
PG(14:1(11Z)/16:1(11Z)) + CDP-DG(18:0/20:0) => Cytidine monophosphate + Hydrogen Ion + CL(14:1(11Z)/16:1(11Z)/18:0/20:0)
PG(14:1(11Z)/16:1(11Z)) + CDP-DG(18:0/20:1(11Z)) => Cytidine monophosphate + Hydrogen Ion + CL(14:1(11Z)/16:1(11Z)/18:0/20:1(11Z))
PG(14:1(11Z)/16:1(11Z)) + CDP-DG(18:0/20:1(13Z)) => Cytidine monophosphate + Hydrogen Ion + CL(14:1(11Z)/16:1(11Z)/18:0/20:1(13Z))
PG(14:1(11Z)/16:1(11Z)) + CDP-DG(18:0/22:0) => Cytidine monophosphate + Hydrogen Ion + CL(14:1(11Z)/16:1(11Z)/18:0/22:0)
PG(14:1(11Z)/16:1(11Z)) + CDP-DG(16:0/16:0) => Cytidine monophosphate + Hydrogen Ion + CL(14:1(11Z)/16:1(11Z)/18:0/22:1(11Z))
PG(14:1(11Z)/16:1(11Z)) + CDP-DG(18:0/22:1(9Z)) => Cytidine monophosphate + Hydrogen Ion + CL(14:1(11Z)/16:1(11Z)/18:0/22:1(9Z))
PG(14:1(11Z)/16:1(11Z)) + CDP-DG(18:0/24:0) => Cytidine monophosphate + Hydrogen Ion + CL(14:1(11Z)/16:1(11Z)/18:0/24:0)
PG(14:1(11Z)/16:1(11Z)) + CDP-DG(18:0/24:1(11Z)) => Cytidine monophosphate + Hydrogen Ion + CL(14:1(11Z)/16:1(11Z)/18:0/24:1(11Z))
PG(14:1(11Z)/16:1(11Z)) + CDP-DG(18:0/24:1(9Z)) => Cytidine monophosphate + Hydrogen Ion + CL(14:1(11Z)/16:1(11Z)/18:0/24:1(9Z))
PG(14:1(11Z)/16:1(11Z)) + CDP-DG(18:1(11Z)/18:1(11Z)) => Cytidine monophosphate + Hydrogen Ion + CL(14:1(11Z)/16:1(11Z)/18:1(11Z)/18:1(11Z))
PG(14:1(11Z)/16:1(11Z)) + CDP-DG(18:1(11Z)/18:1(9Z)) => Cytidine monophosphate + Hydrogen Ion + CL(14:1(11Z)/16:1(11Z)/18:1(11Z)/18:1(9Z))
PG(14:1(11Z)/16:1(11Z)) + CDP-DG(18:1(11Z)/20:0) => Cytidine monophosphate + Hydrogen Ion + CL(14:1(11Z)/16:1(11Z)/18:1(11Z)/20:0)
PG(14:1(11Z)/16:1(11Z)) + CDP-DG(18:1(11Z)/20:1(11Z)) => Cytidine monophosphate + Hydrogen Ion + CL(14:1(11Z)/16:1(11Z)/18:1(11Z)/20:1(11Z))
PG(14:1(11Z)/16:1(11Z)) + CDP-DG(18:1(11Z)/20:1(13Z)) => Cytidine monophosphate + Hydrogen Ion + CL(14:1(11Z)/16:1(11Z)/18:1(11Z)/20:1(13Z))
PG(14:1(11Z)/16:1(11Z)) + CDP-DG(18:1(11Z)/22:0) => Cytidine monophosphate + Hydrogen Ion + CL(14:1(11Z)/16:1(11Z)/18:1(11Z)/22:0)
PG(14:1(11Z)/16:1(11Z)) + CDP-DG(16:0/16:0) => Cytidine monophosphate + Hydrogen Ion + CL(14:1(11Z)/16:1(11Z)/18:1(11Z)/22:1(11Z))
PG(14:1(11Z)/16:1(11Z)) + CDP-DG(18:1(11Z)/22:1(9Z)) => Cytidine monophosphate + Hydrogen Ion + CL(14:1(11Z)/16:1(11Z)/18:1(11Z)/22:1(9Z))
PG(14:1(11Z)/16:1(11Z)) + CDP-DG(18:1(11Z)/24:0) => Cytidine monophosphate + Hydrogen Ion + CL(14:1(11Z)/16:1(11Z)/18:1(11Z)/24:0)
PG(14:1(11Z)/16:1(11Z)) + CDP-DG(18:1(11Z)/24:1(11Z)) => Cytidine monophosphate + Hydrogen Ion + CL(14:1(11Z)/16:1(11Z)/18:1(11Z)/24:1(11Z))
PG(14:1(11Z)/16:1(11Z)) + CDP-DG(18:1(11Z)/24:1(9Z)) => Cytidine monophosphate + Hydrogen Ion + CL(14:1(11Z)/16:1(11Z)/18:1(11Z)/24:1(9Z))
PG(14:1(11Z)/16:1(11Z)) + CDP-DG(18:1(9Z)/18:1(11Z)) => Cytidine monophosphate + Hydrogen Ion + CL(14:1(11Z)/16:1(11Z)/18:1(9Z)/18:1(11Z))
PG(14:1(11Z)/16:1(11Z)) + CDP-DG(18:1(9Z)/18:1(9Z)) => Cytidine monophosphate + Hydrogen Ion + CL(14:1(11Z)/16:1(11Z)/18:1(9Z)/18:1(9Z))
PG(14:1(11Z)/16:1(11Z)) + CDP-DG(18:1(9Z)/20:0) => Cytidine monophosphate + Hydrogen Ion + CL(14:1(11Z)/16:1(11Z)/18:1(9Z)/20:0)
PG(14:1(11Z)/16:1(11Z)) + CDP-DG(18:1(9Z)/20:1(11Z)) => Cytidine monophosphate + Hydrogen Ion + CL(14:1(11Z)/16:1(11Z)/18:1(9Z)/20:1(11Z))
PG(14:1(11Z)/16:1(11Z)) + CDP-DG(18:1(9Z)/20:1(13Z)) => Cytidine monophosphate + Hydrogen Ion + CL(14:1(11Z)/16:1(11Z)/18:1(9Z)/20:1(13Z))
PG(14:1(11Z)/16:1(11Z)) + CDP-DG(18:1(9Z)/22:0) => Cytidine monophosphate + Hydrogen Ion + CL(14:1(11Z)/16:1(11Z)/18:1(9Z)/22:0)
PG(14:1(11Z)/16:1(11Z)) + CDP-DG(16:0/16:0) => Cytidine monophosphate + Hydrogen Ion + CL(14:1(11Z)/16:1(11Z)/18:1(9Z)/22:1(11Z))
PG(14:1(11Z)/16:1(11Z)) + CDP-DG(18:1(9Z)/22:1(9Z)) => Cytidine monophosphate + Hydrogen Ion + CL(14:1(11Z)/16:1(11Z)/18:1(9Z)/22:1(9Z))
PG(14:1(11Z)/16:1(11Z)) + CDP-DG(18:1(9Z)/24:0) => Cytidine monophosphate + Hydrogen Ion + CL(14:1(11Z)/16:1(11Z)/18:1(9Z)/24:0)
PG(14:1(11Z)/16:1(11Z)) + CDP-DG(18:1(9Z)/24:1(11Z)) => Cytidine monophosphate + Hydrogen Ion + CL(14:1(11Z)/16:1(11Z)/18:1(9Z)/24:1(11Z))
PG(14:1(11Z)/16:1(11Z)) + CDP-DG(18:1(9Z)/24:1(9Z)) => Cytidine monophosphate + Hydrogen Ion + CL(14:1(11Z)/16:1(11Z)/18:1(9Z)/24:1(9Z))
PG(14:1(11Z)/16:1(11Z)) + CDP-DG(20:0/20:0) => Cytidine monophosphate + Hydrogen Ion + CL(14:1(11Z)/16:1(11Z)/20:0/20:0)
PG(14:1(11Z)/16:1(11Z)) + CDP-DG(20:0/20:1(11Z)) => Cytidine monophosphate + Hydrogen Ion + CL(14:1(11Z)/16:1(11Z)/20:0/20:1(11Z))
PG(14:1(11Z)/16:1(11Z)) + CDP-DG(20:0/20:1(13Z)) => Cytidine monophosphate + Hydrogen Ion + CL(14:1(11Z)/16:1(11Z)/20:0/20:1(13Z))
PG(14:1(11Z)/16:1(11Z)) + CDP-DG(20:0/22:0) => Cytidine monophosphate + Hydrogen Ion + CL(14:1(11Z)/16:1(11Z)/20:0/22:0)
PG(14:1(11Z)/16:1(11Z)) + CDP-DG(16:0/16:0) => Cytidine monophosphate + Hydrogen Ion + CL(14:1(11Z)/16:1(11Z)/20:0/22:1(11Z))
PG(14:1(11Z)/16:1(11Z)) + CDP-DG(20:0/22:1(9Z)) => Cytidine monophosphate + Hydrogen Ion + CL(14:1(11Z)/16:1(11Z)/20:0/22:1(9Z))
PG(14:1(11Z)/16:1(11Z)) + CDP-DG(20:1(11Z)/20:1(11Z)) => Cytidine monophosphate + Hydrogen Ion + CL(14:1(11Z)/16:1(11Z)/20:1(11Z)/20:1(11Z))
PG(14:1(11Z)/16:1(11Z)) + CDP-DG(20:1(11Z)/20:1(13Z)) => Cytidine monophosphate + Hydrogen Ion + CL(14:1(11Z)/16:1(11Z)/20:1(11Z)/20:1(13Z))
PG(14:1(11Z)/16:1(11Z)) + CDP-DG(20:1(11Z)/22:0) => Cytidine monophosphate + Hydrogen Ion + CL(14:1(11Z)/16:1(11Z)/20:1(11Z)/22:0)
PG(14:1(11Z)/16:1(11Z)) + CDP-DG(16:0/16:0) => Cytidine monophosphate + Hydrogen Ion + CL(14:1(11Z)/16:1(11Z)/20:1(11Z)/22:1(11Z))
PG(14:1(11Z)/16:1(11Z)) + CDP-DG(20:1(11Z)/22:1(9Z)) => Cytidine monophosphate + Hydrogen Ion + CL(14:1(11Z)/16:1(11Z)/20:1(11Z)/22:1(9Z))
PG(14:1(11Z)/16:1(11Z)) + CDP-DG(20:1(13Z)/20:1(11Z)) => Cytidine monophosphate + Hydrogen Ion + CL(14:1(11Z)/16:1(11Z)/20:1(13Z)/20:1(11Z))
PG(14:1(11Z)/16:1(11Z)) + CDP-DG(20:1(13Z)/20:1(13Z)) => Cytidine monophosphate + Hydrogen Ion + CL(14:1(11Z)/16:1(11Z)/20:1(13Z)/20:1(13Z))
PG(14:1(11Z)/16:1(11Z)) + CDP-DG(20:1(13Z)/22:0) => Cytidine monophosphate + Hydrogen Ion + CL(14:1(11Z)/16:1(11Z)/20:1(13Z)/22:0)
PG(14:1(11Z)/16:1(11Z)) + CDP-DG(16:0/16:0) => Cytidine monophosphate + Hydrogen Ion + CL(14:1(11Z)/16:1(11Z)/20:1(13Z)/22:1(11Z))
PG(14:1(11Z)/16:1(11Z)) + CDP-DG(20:1(13Z)/22:1(9Z)) => Cytidine monophosphate + Hydrogen Ion + CL(14:1(11Z)/16:1(11Z)/20:1(13Z)/22:1(9Z))
PG(14:1(11Z)/16:1(9Z)) + CDP-DG(14:1(11Z)/16:1(11Z)) => Cytidine monophosphate + Hydrogen Ion + CL(14:1(11Z)/16:1(9Z)/14:1(11Z)/16:1(11Z))
PG(14:1(11Z)/16:1(9Z)) + CDP-DG(14:1(11Z)/16:1(9Z)) => Cytidine monophosphate + Hydrogen Ion + CL(14:1(11Z)/16:1(9Z)/14:1(11Z)/16:1(9Z))
PG(14:1(11Z)/16:1(9Z)) + CDP-DG(14:1(9Z)/16:1(11Z)) => Cytidine monophosphate + Hydrogen Ion + CL(14:1(11Z)/16:1(9Z)/14:1(9Z)/16:1(11Z))
PG(14:1(11Z)/16:1(9Z)) + CDP-DG(14:1(9Z)/16:1(9Z)) => Cytidine monophosphate + Hydrogen Ion + CL(14:1(11Z)/16:1(9Z)/14:1(9Z)/16:1(9Z))
PG(14:1(11Z)/16:1(9Z)) + CDP-DG(16:1(11Z)/16:1(11Z)) => Cytidine monophosphate + Hydrogen Ion + CL(14:1(11Z)/16:1(9Z)/16:1(11Z)/16:1(11Z))
PG(14:1(11Z)/16:1(9Z)) + CDP-DG(16:1(11Z)/16:1(9Z)) => Cytidine monophosphate + Hydrogen Ion + CL(14:1(11Z)/16:1(9Z)/16:1(11Z)/16:1(9Z))
PG(14:1(11Z)/16:1(9Z)) + CDP-DG(16:1(11Z)/18:0) => Cytidine monophosphate + Hydrogen Ion + CL(14:1(11Z)/16:1(9Z)/16:1(11Z)/18:0)
PG(14:1(11Z)/16:1(9Z)) + CDP-DG(16:1(11Z)/18:1(11Z)) => Cytidine monophosphate + Hydrogen Ion + CL(14:1(11Z)/16:1(9Z)/16:1(11Z)/18:1(11Z))
PG(14:1(11Z)/16:1(9Z)) + CDP-DG(16:1(11Z)/18:1(9Z)) => Cytidine monophosphate + Hydrogen Ion + CL(14:1(11Z)/16:1(9Z)/16:1(11Z)/18:1(9Z))
PG(14:1(11Z)/16:1(9Z)) + CDP-DG(16:1(11Z)/20:0) => Cytidine monophosphate + Hydrogen Ion + CL(14:1(11Z)/16:1(9Z)/16:1(11Z)/20:0)
PG(14:1(11Z)/16:1(9Z)) + CDP-DG(16:1(11Z)/20:1(11Z)) => Cytidine monophosphate + Hydrogen Ion + CL(14:1(11Z)/16:1(9Z)/16:1(11Z)/20:1(11Z))
PG(14:1(11Z)/16:1(9Z)) + CDP-DG(16:1(11Z)/20:1(13Z)) => Cytidine monophosphate + Hydrogen Ion + CL(14:1(11Z)/16:1(9Z)/16:1(11Z)/20:1(13Z))
PG(14:1(11Z)/16:1(9Z)) + CDP-DG(16:1(11Z)/22:0) => Cytidine monophosphate + Hydrogen Ion + CL(14:1(11Z)/16:1(9Z)/16:1(11Z)/22:0)
PG(14:1(11Z)/16:1(9Z)) + CDP-DG(16:0/16:0) => Cytidine monophosphate + Hydrogen Ion + CL(14:1(11Z)/16:1(9Z)/16:1(11Z)/22:1(11Z))
PG(14:1(11Z)/16:1(9Z)) + CDP-DG(16:1(11Z)/22:1(9Z)) => Cytidine monophosphate + Hydrogen Ion + CL(14:1(11Z)/16:1(9Z)/16:1(11Z)/22:1(9Z))
PG(14:1(11Z)/16:1(9Z)) + CDP-DG(16:1(11Z)/24:0) => Cytidine monophosphate + Hydrogen Ion + CL(14:1(11Z)/16:1(9Z)/16:1(11Z)/24:0)
PG(14:1(11Z)/16:1(9Z)) + CDP-DG(16:1(11Z)/24:1(11Z)) => Cytidine monophosphate + Hydrogen Ion + CL(14:1(11Z)/16:1(9Z)/16:1(11Z)/24:1(11Z))
PG(14:1(11Z)/16:1(9Z)) + CDP-DG(16:1(11Z)/24:1(9Z)) => Cytidine monophosphate + Hydrogen Ion + CL(14:1(11Z)/16:1(9Z)/16:1(11Z)/24:1(9Z))
PG(14:1(11Z)/16:1(9Z)) + CDP-DG(16:1(11Z)/26:0) => Cytidine monophosphate + Hydrogen Ion + CL(14:1(11Z)/16:1(9Z)/16:1(11Z)/26:0)
PG(14:1(11Z)/16:1(9Z)) + CDP-DG(16:1(11Z)/26:1(11Z)) => Cytidine monophosphate + Hydrogen Ion + CL(14:1(11Z)/16:1(9Z)/16:1(11Z)/26:1(11Z))
PG(14:1(11Z)/16:1(9Z)) + CDP-DG(16:1(11Z)/26:1(9Z)) => Cytidine monophosphate + Hydrogen Ion + CL(14:1(11Z)/16:1(9Z)/16:1(11Z)/26:1(9Z))
PG(14:1(11Z)/16:1(9Z)) + CDP-DG(16:1(9Z)/16:1(11Z)) => Cytidine monophosphate + Hydrogen Ion + CL(14:1(11Z)/16:1(9Z)/16:1(9Z)/16:1(11Z))
PG(14:1(11Z)/16:1(9Z)) + CDP-DG(16:1(9Z)/16:1(9Z)) => Cytidine monophosphate + Hydrogen Ion + CL(14:1(11Z)/16:1(9Z)/16:1(9Z)/16:1(9Z))
PG(14:1(11Z)/16:1(9Z)) + CDP-DG(16:1(9Z)/18:0) => Cytidine monophosphate + Hydrogen Ion + CL(14:1(11Z)/16:1(9Z)/16:1(9Z)/18:0)
PG(14:1(11Z)/16:1(9Z)) + CDP-DG(16:1(9Z)/18:1(11Z)) => Cytidine monophosphate + Hydrogen Ion + CL(14:1(11Z)/16:1(9Z)/16:1(9Z)/18:1(11Z))
PG(14:1(11Z)/16:1(9Z)) + CDP-DG(16:1(9Z)/18:1(9Z)) => Cytidine monophosphate + Hydrogen Ion + CL(14:1(11Z)/16:1(9Z)/16:1(9Z)/18:1(9Z))
PG(14:1(11Z)/16:1(9Z)) + CDP-DG(16:1(9Z)/20:0) => Cytidine monophosphate + Hydrogen Ion + CL(14:1(11Z)/16:1(9Z)/16:1(9Z)/20:0)
PG(14:1(11Z)/16:1(9Z)) + CDP-DG(16:1(9Z)/20:1(11Z)) => Cytidine monophosphate + Hydrogen Ion + CL(14:1(11Z)/16:1(9Z)/16:1(9Z)/20:1(11Z))
PG(14:1(11Z)/16:1(9Z)) + CDP-DG(16:1(9Z)/20:1(13Z)) => Cytidine monophosphate + Hydrogen Ion + CL(14:1(11Z)/16:1(9Z)/16:1(9Z)/20:1(13Z))
PG(14:1(11Z)/16:1(9Z)) + CDP-DG(16:1(9Z)/22:0) => Cytidine monophosphate + Hydrogen Ion + CL(14:1(11Z)/16:1(9Z)/16:1(9Z)/22:0)
PG(14:1(11Z)/16:1(9Z)) + CDP-DG(16:0/16:0) => Cytidine monophosphate + Hydrogen Ion + CL(14:1(11Z)/16:1(9Z)/16:1(9Z)/22:1(11Z))
PG(14:1(11Z)/16:1(9Z)) + CDP-DG(16:1(9Z)/22:1(9Z)) => Cytidine monophosphate + Hydrogen Ion + CL(14:1(11Z)/16:1(9Z)/16:1(9Z)/22:1(9Z))
PG(14:1(11Z)/16:1(9Z)) + CDP-DG(16:1(9Z)/24:0) => Cytidine monophosphate + Hydrogen Ion + CL(14:1(11Z)/16:1(9Z)/16:1(9Z)/24:0)
PG(14:1(11Z)/16:1(9Z)) + CDP-DG(16:1(9Z)/24:1(11Z)) => Cytidine monophosphate + Hydrogen Ion + CL(14:1(11Z)/16:1(9Z)/16:1(9Z)/24:1(11Z))
PG(14:1(11Z)/16:1(9Z)) + CDP-DG(16:1(9Z)/24:1(9Z)) => Cytidine monophosphate + Hydrogen Ion + CL(14:1(11Z)/16:1(9Z)/16:1(9Z)/24:1(9Z))
PG(14:1(11Z)/16:1(9Z)) + CDP-DG(16:1(9Z)/26:0) => Cytidine monophosphate + Hydrogen Ion + CL(14:1(11Z)/16:1(9Z)/16:1(9Z)/26:0)
PG(14:1(11Z)/16:1(9Z)) + CDP-DG(16:1(9Z)/26:1(11Z)) => Cytidine monophosphate + Hydrogen Ion + CL(14:1(11Z)/16:1(9Z)/16:1(9Z)/26:1(11Z))
PG(14:1(11Z)/16:1(9Z)) + CDP-DG(16:1(9Z)/26:1(9Z)) => Cytidine monophosphate + Hydrogen Ion + CL(14:1(11Z)/16:1(9Z)/16:1(9Z)/26:1(9Z))
PG(14:1(11Z)/16:1(9Z)) + CDP-DG(18:0/18:0) => Cytidine monophosphate + Hydrogen Ion + CL(14:1(11Z)/16:1(9Z)/18:0/18:0)
PG(14:1(11Z)/16:1(9Z)) + CDP-DG(18:0/18:1(11Z)) => Cytidine monophosphate + Hydrogen Ion + CL(14:1(11Z)/16:1(9Z)/18:0/18:1(11Z))
PG(14:1(11Z)/16:1(9Z)) + CDP-DG(18:0/18:1(9Z)) => Cytidine monophosphate + Hydrogen Ion + CL(14:1(11Z)/16:1(9Z)/18:0/18:1(9Z))
PG(14:1(11Z)/16:1(9Z)) + CDP-DG(18:0/20:0) => Cytidine monophosphate + Hydrogen Ion + CL(14:1(11Z)/16:1(9Z)/18:0/20:0)
PG(14:1(11Z)/16:1(9Z)) + CDP-DG(18:0/20:1(11Z)) => Cytidine monophosphate + Hydrogen Ion + CL(14:1(11Z)/16:1(9Z)/18:0/20:1(11Z))
PG(14:1(11Z)/16:1(9Z)) + CDP-DG(18:0/20:1(13Z)) => Cytidine monophosphate + Hydrogen Ion + CL(14:1(11Z)/16:1(9Z)/18:0/20:1(13Z))
PG(14:1(11Z)/16:1(9Z)) + CDP-DG(18:0/22:0) => Cytidine monophosphate + Hydrogen Ion + CL(14:1(11Z)/16:1(9Z)/18:0/22:0)
PG(14:1(11Z)/16:1(9Z)) + CDP-DG(16:0/16:0) => Cytidine monophosphate + Hydrogen Ion + CL(14:1(11Z)/16:1(9Z)/18:0/22:1(11Z))
PG(14:1(11Z)/16:1(9Z)) + CDP-DG(18:0/22:1(9Z)) => Cytidine monophosphate + Hydrogen Ion + CL(14:1(11Z)/16:1(9Z)/18:0/22:1(9Z))
PG(14:1(11Z)/16:1(9Z)) + CDP-DG(18:0/24:0) => Cytidine monophosphate + Hydrogen Ion + CL(14:1(11Z)/16:1(9Z)/18:0/24:0)
PG(14:1(11Z)/16:1(9Z)) + CDP-DG(18:0/24:1(11Z)) => Cytidine monophosphate + Hydrogen Ion + CL(14:1(11Z)/16:1(9Z)/18:0/24:1(11Z))
PG(14:1(11Z)/16:1(9Z)) + CDP-DG(18:0/24:1(9Z)) => Cytidine monophosphate + Hydrogen Ion + CL(14:1(11Z)/16:1(9Z)/18:0/24:1(9Z))
PG(14:1(11Z)/16:1(9Z)) + CDP-DG(18:1(11Z)/18:1(11Z)) => Cytidine monophosphate + Hydrogen Ion + CL(14:1(11Z)/16:1(9Z)/18:1(11Z)/18:1(11Z))
PG(14:1(11Z)/16:1(9Z)) + CDP-DG(18:1(11Z)/18:1(9Z)) => Cytidine monophosphate + Hydrogen Ion + CL(14:1(11Z)/16:1(9Z)/18:1(11Z)/18:1(9Z))
PG(14:1(11Z)/16:1(9Z)) + CDP-DG(18:1(11Z)/20:0) => Cytidine monophosphate + Hydrogen Ion + CL(14:1(11Z)/16:1(9Z)/18:1(11Z)/20:0)
PG(14:1(11Z)/16:1(9Z)) + CDP-DG(18:1(11Z)/20:1(11Z)) => Cytidine monophosphate + Hydrogen Ion + CL(14:1(11Z)/16:1(9Z)/18:1(11Z)/20:1(11Z))
PG(14:1(11Z)/16:1(9Z)) + CDP-DG(18:1(11Z)/20:1(13Z)) => Cytidine monophosphate + Hydrogen Ion + CL(14:1(11Z)/16:1(9Z)/18:1(11Z)/20:1(13Z))
PG(14:1(11Z)/16:1(9Z)) + CDP-DG(18:1(11Z)/22:0) => Cytidine monophosphate + Hydrogen Ion + CL(14:1(11Z)/16:1(9Z)/18:1(11Z)/22:0)
PG(14:1(11Z)/16:1(9Z)) + CDP-DG(16:0/16:0) => Cytidine monophosphate + Hydrogen Ion + CL(14:1(11Z)/16:1(9Z)/18:1(11Z)/22:1(11Z))
PG(14:1(11Z)/16:1(9Z)) + CDP-DG(18:1(11Z)/22:1(9Z)) => Cytidine monophosphate + Hydrogen Ion + CL(14:1(11Z)/16:1(9Z)/18:1(11Z)/22:1(9Z))
PG(14:1(11Z)/16:1(9Z)) + CDP-DG(18:1(11Z)/24:0) => Cytidine monophosphate + Hydrogen Ion + CL(14:1(11Z)/16:1(9Z)/18:1(11Z)/24:0)
PG(14:1(11Z)/16:1(9Z)) + CDP-DG(18:1(11Z)/24:1(11Z)) => Cytidine monophosphate + Hydrogen Ion + CL(14:1(11Z)/16:1(9Z)/18:1(11Z)/24:1(11Z))
PG(14:1(11Z)/16:1(9Z)) + CDP-DG(18:1(11Z)/24:1(9Z)) => Cytidine monophosphate + Hydrogen Ion + CL(14:1(11Z)/16:1(9Z)/18:1(11Z)/24:1(9Z))
PG(14:1(11Z)/16:1(9Z)) + CDP-DG(18:1(9Z)/18:1(11Z)) => Cytidine monophosphate + Hydrogen Ion + CL(14:1(11Z)/16:1(9Z)/18:1(9Z)/18:1(11Z))
PG(14:1(11Z)/16:1(9Z)) + CDP-DG(18:1(9Z)/18:1(9Z)) => Cytidine monophosphate + Hydrogen Ion + CL(14:1(11Z)/16:1(9Z)/18:1(9Z)/18:1(9Z))
PG(14:1(11Z)/16:1(9Z)) + CDP-DG(18:1(9Z)/20:0) => Cytidine monophosphate + Hydrogen Ion + CL(14:1(11Z)/16:1(9Z)/18:1(9Z)/20:0)
PG(14:1(11Z)/16:1(9Z)) + CDP-DG(18:1(9Z)/20:1(11Z)) => Cytidine monophosphate + Hydrogen Ion + CL(14:1(11Z)/16:1(9Z)/18:1(9Z)/20:1(11Z))
PG(14:1(11Z)/16:1(9Z)) + CDP-DG(18:1(9Z)/20:1(13Z)) => Cytidine monophosphate + Hydrogen Ion + CL(14:1(11Z)/16:1(9Z)/18:1(9Z)/20:1(13Z))
PG(14:1(11Z)/16:1(9Z)) + CDP-DG(18:1(9Z)/22:0) => Cytidine monophosphate + Hydrogen Ion + CL(14:1(11Z)/16:1(9Z)/18:1(9Z)/22:0)
PG(14:1(11Z)/16:1(9Z)) + CDP-DG(16:0/16:0) => Cytidine monophosphate + Hydrogen Ion + CL(14:1(11Z)/16:1(9Z)/18:1(9Z)/22:1(11Z))
PG(14:1(11Z)/16:1(9Z)) + CDP-DG(18:1(9Z)/22:1(9Z)) => Cytidine monophosphate + Hydrogen Ion + CL(14:1(11Z)/16:1(9Z)/18:1(9Z)/22:1(9Z))
PG(14:1(11Z)/16:1(9Z)) + CDP-DG(18:1(9Z)/24:0) => Cytidine monophosphate + Hydrogen Ion + CL(14:1(11Z)/16:1(9Z)/18:1(9Z)/24:0)
PG(14:1(11Z)/16:1(9Z)) + CDP-DG(18:1(9Z)/24:1(11Z)) => Cytidine monophosphate + Hydrogen Ion + CL(14:1(11Z)/16:1(9Z)/18:1(9Z)/24:1(11Z))
PG(14:1(11Z)/16:1(9Z)) + CDP-DG(18:1(9Z)/24:1(9Z)) => Cytidine monophosphate + Hydrogen Ion + CL(14:1(11Z)/16:1(9Z)/18:1(9Z)/24:1(9Z))
PG(14:1(11Z)/16:1(9Z)) + CDP-DG(20:0/20:0) => Cytidine monophosphate + Hydrogen Ion + CL(14:1(11Z)/16:1(9Z)/20:0/20:0)
PG(14:1(11Z)/16:1(9Z)) + CDP-DG(20:0/20:1(11Z)) => Cytidine monophosphate + Hydrogen Ion + CL(14:1(11Z)/16:1(9Z)/20:0/20:1(11Z))
PG(14:1(11Z)/16:1(9Z)) + CDP-DG(20:0/20:1(13Z)) => Cytidine monophosphate + Hydrogen Ion + CL(14:1(11Z)/16:1(9Z)/20:0/20:1(13Z))
PG(14:1(11Z)/16:1(9Z)) + CDP-DG(20:0/22:0) => Cytidine monophosphate + Hydrogen Ion + CL(14:1(11Z)/16:1(9Z)/20:0/22:0)
PG(14:1(11Z)/16:1(9Z)) + CDP-DG(16:0/16:0) => Cytidine monophosphate + Hydrogen Ion + CL(14:1(11Z)/16:1(9Z)/20:0/22:1(11Z))
PG(14:1(11Z)/16:1(9Z)) + CDP-DG(20:0/22:1(9Z)) => Cytidine monophosphate + Hydrogen Ion + CL(14:1(11Z)/16:1(9Z)/20:0/22:1(9Z))
PG(14:1(11Z)/16:1(9Z)) + CDP-DG(20:1(11Z)/20:1(11Z)) => Cytidine monophosphate + Hydrogen Ion + CL(14:1(11Z)/16:1(9Z)/20:1(11Z)/20:1(11Z))
PG(14:1(11Z)/16:1(9Z)) + CDP-DG(20:1(11Z)/20:1(13Z)) => Cytidine monophosphate + Hydrogen Ion + CL(14:1(11Z)/16:1(9Z)/20:1(11Z)/20:1(13Z))
PG(14:1(11Z)/16:1(9Z)) + CDP-DG(20:1(11Z)/22:0) => Cytidine monophosphate + Hydrogen Ion + CL(14:1(11Z)/16:1(9Z)/20:1(11Z)/22:0)
PG(14:1(11Z)/16:1(9Z)) + CDP-DG(16:0/16:0) => Cytidine monophosphate + Hydrogen Ion + CL(14:1(11Z)/16:1(9Z)/20:1(11Z)/22:1(11Z))
PG(14:1(11Z)/16:1(9Z)) + CDP-DG(20:1(11Z)/22:1(9Z)) => Cytidine monophosphate + Hydrogen Ion + CL(14:1(11Z)/16:1(9Z)/20:1(11Z)/22:1(9Z))
PG(14:1(11Z)/16:1(9Z)) + CDP-DG(20:1(13Z)/20:1(11Z)) => Cytidine monophosphate + Hydrogen Ion + CL(14:1(11Z)/16:1(9Z)/20:1(13Z)/20:1(11Z))
PG(14:1(11Z)/16:1(9Z)) + CDP-DG(20:1(13Z)/20:1(13Z)) => Cytidine monophosphate + Hydrogen Ion + CL(14:1(11Z)/16:1(9Z)/20:1(13Z)/20:1(13Z))
PG(14:1(11Z)/16:1(9Z)) + CDP-DG(20:1(13Z)/22:0) => Cytidine monophosphate + Hydrogen Ion + CL(14:1(11Z)/16:1(9Z)/20:1(13Z)/22:0)
PG(14:1(11Z)/16:1(9Z)) + CDP-DG(16:0/16:0) => Cytidine monophosphate + Hydrogen Ion + CL(14:1(11Z)/16:1(9Z)/20:1(13Z)/22:1(11Z))
PG(14:1(11Z)/16:1(9Z)) + CDP-DG(20:1(13Z)/22:1(9Z)) => Cytidine monophosphate + Hydrogen Ion + CL(14:1(11Z)/16:1(9Z)/20:1(13Z)/22:1(9Z))
PG(14:1(11Z)/18:0) + CDP-DG(14:1(11Z)/18:0) => Cytidine monophosphate + Hydrogen Ion + CL(14:1(11Z)/18:0/14:1(11Z)/18:0)
PG(14:1(11Z)/18:0) + CDP-DG(14:1(9Z)/18:0) => Cytidine monophosphate + Hydrogen Ion + CL(14:1(11Z)/18:0/14:1(9Z)/18:0)
PG(14:1(11Z)/18:0) + CDP-DG(18:0/18:0) => Cytidine monophosphate + Hydrogen Ion + CL(14:1(11Z)/18:0/18:0/18:0)
PG(14:1(11Z)/18:0) + CDP-DG(18:0/18:1(11Z)) => Cytidine monophosphate + Hydrogen Ion + CL(14:1(11Z)/18:0/18:0/18:1(11Z))
PG(14:1(11Z)/18:0) + CDP-DG(18:0/18:1(9Z)) => Cytidine monophosphate + Hydrogen Ion + CL(14:1(11Z)/18:0/18:0/18:1(9Z))
PG(14:1(11Z)/18:0) + CDP-DG(18:0/20:0) => Cytidine monophosphate + Hydrogen Ion + CL(14:1(11Z)/18:0/18:0/20:0)
PG(14:1(11Z)/18:0) + CDP-DG(18:0/20:1(11Z)) => Cytidine monophosphate + Hydrogen Ion + CL(14:1(11Z)/18:0/18:0/20:1(11Z))
PG(14:1(11Z)/18:0) + CDP-DG(18:0/20:1(13Z)) => Cytidine monophosphate + Hydrogen Ion + CL(14:1(11Z)/18:0/18:0/20:1(13Z))
PG(14:1(11Z)/18:0) + CDP-DG(18:0/22:0) => Cytidine monophosphate + Hydrogen Ion + CL(14:1(11Z)/18:0/18:0/22:0)
PG(14:1(11Z)/18:0) + CDP-DG(16:0/16:0) => Cytidine monophosphate + Hydrogen Ion + CL(14:1(11Z)/18:0/18:0/22:1(11Z))
PG(14:1(11Z)/18:0) + CDP-DG(18:0/22:1(9Z)) => Cytidine monophosphate + Hydrogen Ion + CL(14:1(11Z)/18:0/18:0/22:1(9Z))
PG(14:1(11Z)/18:0) + CDP-DG(18:1(11Z)/18:1(11Z)) => Cytidine monophosphate + Hydrogen Ion + CL(14:1(11Z)/18:0/18:1(11Z)/18:1(11Z))
PG(14:1(11Z)/18:0) + CDP-DG(18:1(11Z)/18:1(9Z)) => Cytidine monophosphate + Hydrogen Ion + CL(14:1(11Z)/18:0/18:1(11Z)/18:1(9Z))
PG(14:1(11Z)/18:0) + CDP-DG(18:1(11Z)/20:0) => Cytidine monophosphate + Hydrogen Ion + CL(14:1(11Z)/18:0/18:1(11Z)/20:0)
PG(14:1(11Z)/18:0) + CDP-DG(18:1(11Z)/20:1(11Z)) => Cytidine monophosphate + Hydrogen Ion + CL(14:1(11Z)/18:0/18:1(11Z)/20:1(11Z))
PG(14:1(11Z)/18:0) + CDP-DG(18:1(11Z)/20:1(13Z)) => Cytidine monophosphate + Hydrogen Ion + CL(14:1(11Z)/18:0/18:1(11Z)/20:1(13Z))
PG(14:1(11Z)/18:0) + CDP-DG(18:1(11Z)/22:0) => Cytidine monophosphate + Hydrogen Ion + CL(14:1(11Z)/18:0/18:1(11Z)/22:0)
PG(14:1(11Z)/18:0) + CDP-DG(16:0/16:0) => Cytidine monophosphate + Hydrogen Ion + CL(14:1(11Z)/18:0/18:1(11Z)/22:1(11Z))
PG(14:1(11Z)/18:0) + CDP-DG(18:1(11Z)/22:1(9Z)) => Cytidine monophosphate + Hydrogen Ion + CL(14:1(11Z)/18:0/18:1(11Z)/22:1(9Z))
PG(14:1(11Z)/18:0) + CDP-DG(18:1(9Z)/18:1(11Z)) => Cytidine monophosphate + Hydrogen Ion + CL(14:1(11Z)/18:0/18:1(9Z)/18:1(11Z))
PG(14:1(11Z)/18:0) + CDP-DG(18:1(9Z)/18:1(9Z)) => Cytidine monophosphate + Hydrogen Ion + CL(14:1(11Z)/18:0/18:1(9Z)/18:1(9Z))
PG(14:1(11Z)/18:0) + CDP-DG(18:1(9Z)/20:0) => Cytidine monophosphate + Hydrogen Ion + CL(14:1(11Z)/18:0/18:1(9Z)/20:0)
PG(14:1(11Z)/18:0) + CDP-DG(18:1(9Z)/20:1(11Z)) => Cytidine monophosphate + Hydrogen Ion + CL(14:1(11Z)/18:0/18:1(9Z)/20:1(11Z))
PG(14:1(11Z)/18:0) + CDP-DG(18:1(9Z)/20:1(13Z)) => Cytidine monophosphate + Hydrogen Ion + CL(14:1(11Z)/18:0/18:1(9Z)/20:1(13Z))
PG(14:1(11Z)/18:0) + CDP-DG(18:1(9Z)/22:0) => Cytidine monophosphate + Hydrogen Ion + CL(14:1(11Z)/18:0/18:1(9Z)/22:0)
PG(14:1(11Z)/18:0) + CDP-DG(16:0/16:0) => Cytidine monophosphate + Hydrogen Ion + CL(14:1(11Z)/18:0/18:1(9Z)/22:1(11Z))
PG(14:1(11Z)/18:0) + CDP-DG(18:1(9Z)/22:1(9Z)) => Cytidine monophosphate + Hydrogen Ion + CL(14:1(11Z)/18:0/18:1(9Z)/22:1(9Z))
PG(14:1(11Z)/18:0) + CDP-DG(20:0/20:0) => Cytidine monophosphate + Hydrogen Ion + CL(14:1(11Z)/18:0/20:0/20:0)
PG(14:1(11Z)/18:0) + CDP-DG(20:0/20:1(11Z)) => Cytidine monophosphate + Hydrogen Ion + CL(14:1(11Z)/18:0/20:0/20:1(11Z))
PG(14:1(11Z)/18:0) + CDP-DG(20:0/20:1(13Z)) => Cytidine monophosphate + Hydrogen Ion + CL(14:1(11Z)/18:0/20:0/20:1(13Z))
PG(14:1(11Z)/18:0) + CDP-DG(20:1(11Z)/20:1(11Z)) => Cytidine monophosphate + Hydrogen Ion + CL(14:1(11Z)/18:0/20:1(11Z)/20:1(11Z))
PG(14:1(11Z)/18:0) + CDP-DG(20:1(11Z)/20:1(13Z)) => Cytidine monophosphate + Hydrogen Ion + CL(14:1(11Z)/18:0/20:1(11Z)/20:1(13Z))
PG(14:1(11Z)/18:0) + CDP-DG(20:1(13Z)/20:1(11Z)) => Cytidine monophosphate + Hydrogen Ion + CL(14:1(11Z)/18:0/20:1(13Z)/20:1(11Z))
PG(14:1(11Z)/18:0) + CDP-DG(20:1(13Z)/20:1(13Z)) => Cytidine monophosphate + Hydrogen Ion + CL(14:1(11Z)/18:0/20:1(13Z)/20:1(13Z))
PG(14:1(11Z)/18:1(11Z)) + CDP-DG(14:1(11Z)/18:1(11Z)) => Cytidine monophosphate + Hydrogen Ion + CL(14:1(11Z)/18:1(11Z)/14:1(11Z)/18:1(11Z))